Path2Models BMID000000142096: Alanine, aspartate and glutamate metabolism
Organism: Corynebacterium pseudotuberculosis 42/02-A
25 reactions and 21 genes.
The model assigns no subsystems; reactions are grouped by the KEGG pathway of their KEGG reaction, so a group may be only a fragment of its pathway. Arrows are two-way because the pipeline did not curate directions.

- H2O + L-glutamine zwitterion + 5-phosphoribosyl diphosphate ⇌ diphosphate(3-) + 5-phosphonato-D-ribosylaminium(1-) + L-glutamate in the intracellular. 5-phosphoribosylamine:diphosphate phospho-alpha-D-ribosyltransferase (glutamate-amidating) (EC 2.4.2.14), encoded by Cp4202_1712.
- H2O + 2 ATP + L-glutamine zwitterion + bicarbonate ⇌ 2 H(+) + carbamoyl phosphate(2-) + 2 ADP + L-glutamate + phosphate in the intracellular. hydrogen-carbonate:L-glutamine amido-ligase (ADP-forming, carbamate-phosphorylating) (EC 6.3.5.5), encoded by Cp4202_1120 or Cp4202_1121.
- H(+) + N-carbamoyl-L-aspartate(2-) + phosphate ⇌ carbamoyl phosphate(2-) + L-aspartate(1-) in the intracellular. carbamoyl-phosphate:L-aspartate carbamoyltransferase (EC 2.1.3.2), encoded by Cp4202_1123.
- H(+) + IMP(2-) + L-aspartate(1-) + GTP ⇌ 2 H(+) + GDP(2-) + N(6)-(1,2-dicarboxylatoethyl)-AMP(4-) + phosphate in the intracellular. IMP:L-aspartate ligase (GDP-forming) (EC 6.3.4.4), encoded by Cp4202_1841.
- AMP + fumarate(2-) ⇌ N(6)-(1,2-dicarboxylatoethyl)-AMP(4-) in the intracellular. N6-(1,2-dicarboxyethyl)AMP AMP-lyase (fumarate-forming) (EC 4.3.2.2), encoded by Cp4202_1724.
- H2O + ATP + L-glutamine zwitterion + L-aspartate(1-) ⇌ H(+) + diphosphate(3-) + AMP + L-asparagine zwitterion + L-glutamate in the intracellular. L-aspartate:L-glutamine amido-ligase (AMP-forming) (EC 6.3.5.4), encoded by Cp4202_1416 or Cp4202_0364 or Cp4202_1370.
- NH4(+) + L-aspartate(1-) ⇌ L-asparagine zwitterion + H2O in the intracellular. L-Asparagine amidohydrolase (EC 3.5.1.1, 3.5.1.38, 3.5.5.4), encoded by Cp4202_0364 or Cp4202_1370 or Cp4202_1416.
- H(+) + diphosphate(3-) + AMP + L-asparagine zwitterion ⇌ NH4(+) + ATP + L-aspartate(1-) in the intracellular. L-aspartate:ammonia ligase (AMP-forming) (EC 6.3.1.1, 6.3.5.4), encoded by Cp4202_0364 or Cp4202_1370 or Cp4202_1416.
- H(+) + diphosphate(3-) + AMP + (N(omega)-L-arginino)succinate(1-) ⇌ L-citrulline zwitterion + ATP + L-aspartate(1-) in the intracellular. L-Citrulline:L-aspartate ligase (AMP-forming) (EC 6.3.4.5), encoded by Cp4202_0946.
- NH4(+) + fumarate(2-) ⇌ L-aspartate(1-) in the intracellular. L-Aspartate ammonia-lyase (EC 3.5.1.38, 4.3.1.1), encoded by Cp4202_1034.
- pyruvate + L-aspartate(1-) ⇌ L-alanine zwitterion + oxaloacetate in the intracellular. L-alanine:oxaloacetate aminotransferase (EC 2.6.1.12), encoded by Cp4202_1328 or Cp4202_1918.
- pyruvate + L-glutamate ⇌ 2-oxoglutarate + L-alanine zwitterion in the intracellular. L-Alanine:2-oxoglutarate aminotransferase (EC 2.6.1.2), encoded by Cp4202_1918 or Cp4202_1328.
- H2O + NADP(+) + L-glutamate ⇌ H(+) + NH4(+) + 2-oxoglutarate + NADPH in the intracellular. L-Glutamate:NADP+ oxidoreductase (deaminating) (EC 1.4.1.13, 1.4.1.2, 1.4.1.3, 1.4.1.4), encoded by Cp4202_1329.
- H2O + NAD(+) + L-glutamate ⇌ H(+) + NADH(2-) + NH4(+) + 2-oxoglutarate in the intracellular. L-glutamate:NAD+ oxidoreductase (deaminating) (EC 1.4.1.2, 1.4.1.3, 1.4.1.4), encoded by Cp4202_1329.
- H(+) + NADH(2-) + 2-oxoglutarate + L-glutamine zwitterion ⇌ NAD(+) + 2 L-glutamate in the intracellular. L-glutamate:NAD+ oxidoreductase (transaminating) (EC 1.4.1.14), encoded by Cp4202_1329 or Cp4202_1416.
- H(+) + L-glutamine zwitterion + ADP + phosphate ⇌ NH4(+) + ATP + L-glutamate in the intracellular. L-Glutamate:ammonia ligase (ADP-forming) (EC 6.3.1.2), encoded by Cp4202_1434 or Cp4202_1473.
- L-glutamine zwitterion + beta-D-fructofuranose 6-phosphate(2-) ⇌ 2-ammonio-2-deoxy-D-glucopyranose 6-phosphate(1-) + L-glutamate in the intracellular. L-glutamine:D-fructose-6-phosphate isomerase (deaminating) (EC 2.6.1.16), encoded by Cp4202_1498 or Cp4202_2051.
- H2O + L-glutamine zwitterion ⇌ NH4(+) + L-glutamate in the intracellular. L-Glutamine amidohydrolase (EC 1.4.1.13, 1.4.7.1, 3.5.1.2, 3.5.1.38, 4.3.3.6, 6.3.5.4, 6.3.5.5), encoded by Cp4202_1434 or Cp4202_1473.
- H(+) + 2-oxoglutarate + L-glutamine zwitterion + NADPH ⇌ NADP(+) + 2 L-glutamate in the intracellular. L-Glutamate:NADP+ oxidoreductase (transaminating) (EC 1.4.1.13), encoded by Cp4202_1329 or Cp4202_1416.
- oxaloacetate + L-glutamate ⇌ 2-oxoglutarate + L-aspartate(1-) in the intracellular. L-Aspartate:2-oxoglutarate aminotransferase (EC 2.6.1.1), encoded by Cp4202_1918.
- 2 H(+) + succinate(2-) + NADPH ⇌ 4-oxobutanoate + H2O + NADP(+) in the intracellular. Succinate-semialdehyde:NADP+ oxidoreductase (EC 1.2.1.16, 1.2.1.79), encoded by Cp4202_0633 or Cp4202_1926.
- 2 H(+) + NADH(2-) + succinate(2-) ⇌ 4-oxobutanoate + H2O + NAD(+) in the intracellular. Succinate-semialdehyde:NAD+ oxidoreductase (EC 1.2.1.16, 1.2.1.24), encoded by Cp4202_0633 or Cp4202_1926.
- H2O + L-alanine zwitterion + NAD(+) ⇌ H(+) + NADH(2-) + NH4(+) + pyruvate in the intracellular. L-Alanine:NAD+ oxidoreductase (deaminating) (EC 1.4.1.1), encoded by Cp4202_1328 or Cp4202_1918.
- pyruvate + glycine ⇌ L-alanine zwitterion + glyoxylate in the intracellular. L-Alanine:glyoxylate aminotransferase (EC 2.6.1.44), encoded by Cp4202_1328 or Cp4202_1918.
- L-argininium(1+) + fumarate(2-) ⇌ (N(omega)-L-arginino)succinate(1-) in the intracellular. 2-(Nomega-L-arginino)succinate arginine-lyase (fumarate-forming) (EC 4.3.2.1), encoded by Cp4202_0947.